One subsystem of protein (wtscott31/megasphaera-mjr8396c-gem), a genome-scale metabolic model of Bifidobacterium adolescentis: 10 reactions and 2 genes.

1. Acetoin:NAD+ oxidoreductase, EC 1.1.1.303
   NAD + ACTN <=> H+ + NADH + DTYL  (cytosol)
   Genes: WP_003808901.1

2. (R)-Acetoin:NAD+ oxidoreductase, EC 1.1.1.303
   NADP + ACTN <=> H+ + NADPH + DTYL  (cytosol)
   Genes: WP_003808901.1

3. (R)-Acetoin:NAD+ oxidoreductase, EC 1.1.1.303
   NAD + (-)-acetoin <=> H+ + NADH + DTYL  (cytosol)
   Genes: WP_003808901.1

4. pyruvate:pyruvate acetaldehydetransferase (decarboxylating), EC 2.2.1.6
   H+ + 2 Pyruvate => CO2 + ALCTT  (cytosol)
   Genes: WP_148304126.1

5. 2-Acetolactate pyruvate-lyase (carboxylating), EC 2.2.1.6
   ALCTT + TPP <=> Pyruvate + 2-Hydroxyethyl-ThPP  (cytosol)
   Genes: WP_148304126.1

6. pyruvate:thiamin diphosphate acetaldehydetransferase (decarboxylating), EC 2.2.1.6
   H+ + Pyruvate + TPP => CO2 + 2-Hydroxyethyl-ThPP  (cytosol)
   Genes: WP_148304126.1

7. (S)-2-Aceto-2-hydroxybutanoate pyruvate-lyase (carboxylating), EC 2.2.1.6
   2-Hydroxyethyl-ThPP + 2-Oxobutyrate <=> TPP + 2-Aceto-2-hydroxybutanoate  (cytosol)
   Genes: WP_148304126.1

8. (S)-2-Acetolactate pyruvate-lyase (carboxylating), EC 2.2.1.6
   TPP + (2S)-2-hydroxy-2-methyl-3-oxobutanoate <=> Pyruvate + 2-Hydroxyethyl-ThPP  (cytosol)
   Genes: WP_148304126.1

9. pyruvate:2-oxobutanoate acetaldehydetransferase (decarboxylating), EC 2.2.1.6
   H+ + Pyruvate + 2-Oxobutyrate => CO2 + 2-Aceto-2-hydroxybutanoate  (cytosol)
   Genes: WP_148304126.1

10. pyruvate:pyruvate acetaldehydetransferase (decarboxylating), EC 2.2.1.6
   H+ + 2 Pyruvate => CO2 + (2S)-2-hydroxy-2-methyl-3-oxobutanoate  (cytosol)
   Genes: WP_148304126.1

Genes: WP_148304126.1, WP_003808901.1

Subsystem: pyruvate fermentation to (R)-acetoin I